Selenoamino acid metabolism in Salmonella enterica subsp enterica serovar Enteritidis str SE8a
Subsystem of AGORA2 Salmonella enterica subsp enterica serovar Enteritidis str SE8a, a genome-scale metabolic model of Salmonella enterica subsp enterica serovar Enteritidis str SE8a, version 2.01. It holds 3 reactions and 4 genes.

1. Se-Adenosylselenohomocysteine Hydrolase, EC 3.3.1.1
   H2O + Se-Adenosylselenohomocysteine => Adenosine + Selenohomocysteine  (cytosol)
   Genes: WP_001007166.1

2. Selenophosphate Synthase, EC 2.7.9.3
   ATP + H2O + Selenide => AMP + phosphate + Selenophosphate  (cytosol)
   Genes: SEE8A_RS44205 or WP_000434523.1

3. selenocysteine synthase, EC 2.9.1.1
   Selenophosphate + L-Seryl-tRNA(Sec) => H+ + phosphate + L-Selenocysteinyl-tRNA(Sec)  (cytosol)
   Genes: WP_000933988.1

Genes: WP_001007166.1, WP_000933988.1, SEE8A_RS44205, WP_000434523.1